SRR9220241.asm1 (Gibbons-Lab/2021_microbiome_course_data): Cysteine Metabolism
Organism: an organism or community that the file does not name
13 reactions and 13 genes.
The model file names no subsystems; reactions are grouped by the subsystem or pathway that their identifiers have in BiGG, VMH, KEGG or MetaCyc, so a group may be only a fragment of its pathway.

reaction | equation | compartment | EC | gene rule | PMID
3-sulfino-alanine transaminase (irreversible) | 3-Sulfino-L-alanine + 2-Oxoglutarate + H+ <=> 3-Sulfinopyruvate + L-Glutamate | cytosol | 2.6.1.1 | k141_18_264 | -
Alanyl aminopeptidase (cys-gly) | Cys Gly + H2O => L-Cysteine + Glycine | cytosol | 3.4.11.1, 3.4.11.2, 3.4.11.23, 3.4.13.-, 3.4.13.18 | k141_7_82 or k141_9_117 | -
Cysteine Desulfhydrase | L-Cysteine + H2O => Hydrogen sulfide + Ammonium + Pyruvate | cytosol | 4.4.1.1, 4.4.1.28, 4.4.1.8 | k141_0_17 or k141_0_189 or k141_0_40 or k141_9_215 | -
Cysteine synthase | O-Acetyl-L-serine + Hydrogen sulfide => Acetate + L-Cysteine + H+ | cytosol | 2.5.1.47, 2.5.1.65 | k141_0_155 or k141_0_16 | -
Cysteine desulfurase | L-Cysteine <=> L-Alanine + Sulfur | cytosol | - | k141_0_279 | -
Cysteine transaminase | 2-Oxoglutarate + L-Cysteine => L-Glutamate + Mercaptopyruvate | cytosol | 2.6.1.1, 2.6.1.3 | k141_18_264 or k141_9_262 | -
Cysteine synthase | O-Acetyl-L-serine + Hydrogen sulfide => Acetate + L-Cysteine + H+ | cytosol | 2.5.1.47, 2.5.1.65 | k141_0_16 | -
ASPA2 | 3-Sulfino-L-alanine + 2-Oxoglutarate + H+ => 3-Sulfinopyruvate + L-Glutamate | cytosol | - | k141_18_264 | -
Phosphoadenylyl-sulfate reductase (thioredoxin) | 3'-Phosphoadenylyl sulfate + Reduced thioredoxin => 2 H+ + Adenosine 3',5'-bisphosphate + Sulfite + Oxidized thioredoxin | cytosol | 1.8.4.8 | k141_7_41 | -
Serine O-acetyltransferase | Acetyl-CoA + L-Serine <=> O-Acetyl-L-serine + Coenzyme A | cytosol | 2.3.1.30 | - | -
Cysteine synthase  Thiosulfate | O-Acetyl-L-serine + Reduced thioredoxin + Thiosulfate => Acetate + L-Cysteine + H+ + Sulfite + Oxidized thioredoxin | cytosol | 2.5.1.47, 2.5.1.49, 4.2.99.8 | k141_0_155 or k141_0_16 | -
O-acetyl-L-serine sulfhydrylase | O-Acetyl-L-serine + Thiosulfate => Acetate + S-Sulfo-L-cysteine | cytosol | 2.5.1.47 | k141_0_16 or k141_18_465 | -
S-sulfo-L-cysteine sulfite lyase | 2 Reduced glutathione + S-Sulfo-L-cysteine => L-Cysteine + Oxidized glutathione + H+ + Sulfite | cytosol | - | - | -

Genes: k141_18_264, k141_0_155, k141_0_16, k141_7_82, k141_9_117, k141_0_17, k141_0_189, k141_0_40, k141_9_215, k141_0_279, k141_9_262, k141_7_41, k141_18_465